Metabolism of other amino acids in Homo sapiens
Subsystem of ecModel_batch (SysBioChalmers/EnzymeConstrained_humanModels), a genome-scale metabolic model of Homo sapiens. It holds 44 reactions and 18 genes.

1. (arm) (arm_HMR_7128)
   ATP + H+ + selenate => pmet_HMR_7128  (cytosol)
   Genes: PAPSS1 or PAPSS2

2. (No1) (HMR_7128No1)
   6.3131e-05 prot_O43252 [extracellular] + pmet_HMR_7128 [cytosol] => adenylylselenate [cytosol] + PPi [cytosol]
   Genes: PAPSS1

3. (arm) (arm_HMR_7129)
   adenylylselenate + ATP => pmet_HMR_7129  (cytosol)
   Genes: PAPSS1 or PAPSS2

4. (No1) (HMR_7129No1)
   6.3131e-05 prot_O43252 [extracellular] + pmet_HMR_7129 [cytosol] => 3-phosphoadenylylselenate [cytosol] + ADP [cytosol] + H+ [cytosol]
   Genes: PAPSS1

5. HMR_7130
   3-phosphoadenylylselenate + NADPH => H+ + NADP+ + PAP + selenite  (cytosol)

6. (arm) (arm_HMR_7131)
   4 H+ + 3 NADPH + selenite => pmet_HMR_7131  (cytosol)
   Genes: TXNRD2 or TXNRD3 or TXNRD1

7. (No1) (HMR_7131No1)
   2.5025e-05 prot_Q9NNW7 [extracellular] + pmet_HMR_7131 [cytosol] => 3 H2O [cytosol] + 3 NADP+ [cytosol] + selenide [cytosol]
   Genes: TXNRD2

8. (No1) (HMR_7133No1)
   alanine [cytosol] + H+ [cytosol] + pyridoxal-phosphate [cytosol] + selenide [cytosol] + 6.0386e-06 prot_Q96I15 [extracellular] => pyridoxine-phosphate [cytosol] + selenocysteine [cytosol]
   Genes: SCLY

9. (reversible) (No1) (HMR_7133_REVNo1)
   pyridoxine-phosphate [cytosol] + selenocysteine [cytosol] + 6.0386e-06 prot_Q96I15 [extracellular] => alanine [cytosol] + H+ [cytosol] + pyridoxal-phosphate [cytosol] + selenide [cytosol]
   Genes: SCLY

10. (reversible) (arm) (arm_HMR_7131_REV)
   3 H2O + 3 NADP+ + selenide => pmet_HMR_7131_REV  (cytosol)
   Genes: TXNRD2 or TXNRD3 or TXNRD1

11. (reversible) (No1) (HMR_7131_REVNo1)
   5.9647e-06 prot_Q9NNW7 [extracellular] + pmet_HMR_7131_REV [cytosol] => 4 H+ [cytosol] + 3 NADPH [cytosol] + selenite [cytosol]
   Genes: TXNRD2

12. (reversible) (No2) (HMR_7131_REVNo2)
   5.9647e-06 prot_Q86VQ6 [extracellular] + pmet_HMR_7131_REV [cytosol] => 4 H+ [cytosol] + 3 NADPH [cytosol] + selenite [cytosol]
   Genes: TXNRD3

13. (reversible) (No3) (HMR_7131_REVNo3)
   5.9647e-06 prot_Q16881 [extracellular] + pmet_HMR_7131_REV [cytosol] => 4 H+ [cytosol] + 3 NADPH [cytosol] + selenite [cytosol]
   Genes: TXNRD1

14. (reversible) (HMR_7140_REV), EC 2.1.1.9
   SAM + selenocysteine => H+ + SAH + se-methyl-L-selenocysteine  (cytosol)

15. HMR_7140, EC 2.1.1.9
   H+ + SAH + se-methyl-L-selenocysteine => SAM + selenocysteine  (cytosol)

16. (reversible) (No1) (HMR_7134_REVNo1)
   2-oxobutyrate [cytosol] + H+ [cytosol] + NH3 [cytosol] + selenocysteine [cytosol] + 3.7037e-05 prot_P32929 [extracellular] => H2O [cytosol] + selenocystathionine [cytosol]
   Genes: CTH

17. (No1) (HMR_7134No1)
   H2O [cytosol] + selenocystathionine [cytosol] + 3.7037e-05 prot_P32929 [extracellular] => 2-oxobutyrate [cytosol] + H+ [cytosol] + NH3 [cytosol] + selenocysteine [cytosol]
   Genes: CTH

18. (reversible) (No1) (HMR_7137_REVNo1)
   2-oxobutyrate [cytosol] + H+ [cytosol] + methaneselenol [cytosol] + NH3 [cytosol] + 3.7037e-05 prot_P32929 [extracellular] => H2O [cytosol] + selenomethionine [cytosol]
   Genes: CTH

19. (No1) (HMR_7137No1)
   H2O [cytosol] + selenomethionine [cytosol] + 3.7037e-05 prot_P32929 [extracellular] => 2-oxobutyrate [cytosol] + H+ [cytosol] + methaneselenol [cytosol] + NH3 [cytosol]
   Genes: CTH

20. (No1) (HMR_7138No1)
   H+ [cytosol] + NADPH [cytosol] + O2 [cytosol] + selenomethionine [cytosol] + 1.177e-05 prot_P31512 [extracellular] => H2O [cytosol] + NADP+ [cytosol] + selenomethionine-se-oxide [cytosol]
   Genes: FMO4

21. (arm) (arm_HMR_7139)
   ATP + H2O + selenomethionine => pmet_HMR_7139  (cytosol)
   Genes: MAT2B or MAT2A

22. (No1) (HMR_7139No1)
   3.1458 prot_Q9NZL9 [extracellular] + pmet_HMR_7139 [cytosol] => Pi [cytosol] + PPi [cytosol] + se-adenosylselenomethionine [cytosol]
   Genes: MAT2B

23. (reversible) (arm) (arm_HMR_7139_REV)
   Pi + PPi + se-adenosylselenomethionine => pmet_HMR_7139_REV  (cytosol)
   Genes: MAT2B or MAT2A

24. (reversible) (No1) (HMR_7139_REVNo1)
   4.1708e-07 prot_Q9NZL9 [extracellular] + pmet_HMR_7139_REV [cytosol] => ATP [cytosol] + H2O [cytosol] + selenomethionine [cytosol]
   Genes: MAT2B

25. (reversible) (No2) (HMR_7139_REVNo2)
   4.1708e-07 prot_P31153 [extracellular] + pmet_HMR_7139_REV [cytosol] => ATP [cytosol] + H2O [cytosol] + selenomethionine [cytosol]
   Genes: MAT2A

26. (No2) (HMR_7139No2)
   3.1458 prot_P31153 [extracellular] + pmet_HMR_7139 [cytosol] => Pi [cytosol] + PPi [cytosol] + se-adenosylselenomethionine [cytosol]
   Genes: MAT2A

27. (No1) (HMR_7135No1)
   H2O [cytosol] + selenocystathionine [cytosol] + 7.1225e-06 prot_P35520 [extracellular] => selenohomocysteine [cytosol] + serine [cytosol]
   Genes: CBS

28. (reversible) (arm) (arm_HMR_7136_REV)
   adenosine + selenohomocysteine => pmet_HMR_7136_REV  (cytosol)
   Genes: AHCY or AHCYL2 or AHCYL1

29. (reversible) (No1) (HMR_7136_REVNo1)
   4.1671e-08 prot_P23526 [extracellular] + pmet_HMR_7136_REV [cytosol] => H2O [cytosol] + se-adenosyl-L-selenohomocysteine [cytosol]
   Genes: AHCY

30. (arm) (arm_HMR_7136)
   H2O + se-adenosyl-L-selenohomocysteine => pmet_HMR_7136  (cytosol)
   Genes: AHCY or AHCYL2 or AHCYL1

31. (No1) (HMR_7136No1)
   4.1671e-08 prot_P23526 [extracellular] + pmet_HMR_7136 [cytosol] => adenosine [cytosol] + selenohomocysteine [cytosol]
   Genes: AHCY

32. (No2) (HMR_7136No2)
   4.1671e-08 prot_Q96HN2 [extracellular] + pmet_HMR_7136 [cytosol] => adenosine [cytosol] + selenohomocysteine [cytosol]
   Genes: AHCYL2

33. (No3) (HMR_7136No3)
   4.1671e-08 prot_O43865 [extracellular] + pmet_HMR_7136 [cytosol] => adenosine [cytosol] + selenohomocysteine [cytosol]
   Genes: AHCYL1

34. (reversible) (No2) (HMR_7136_REVNo2)
   4.1671e-08 prot_Q96HN2 [extracellular] + pmet_HMR_7136_REV [cytosol] => H2O [cytosol] + se-adenosyl-L-selenohomocysteine [cytosol]
   Genes: AHCYL2

35. (reversible) (No3) (HMR_7136_REVNo3)
   4.1671e-08 prot_O43865 [extracellular] + pmet_HMR_7136_REV [cytosol] => H2O [cytosol] + se-adenosyl-L-selenohomocysteine [cytosol]
   Genes: AHCYL1

36. (No1) (HMR_7141No1)
   H2O [cytosol] + se-methyl-L-selenocysteine [cytosol] + 6.0386e-06 prot_Q96I15 [extracellular] => H+ [cytosol] + methaneselenol [cytosol] + NH3 [cytosol] + pyruvate [cytosol]
   Genes: SCLY

37. (No2) (HMR_7131No2)
   2.5025e-05 prot_Q86VQ6 [extracellular] + pmet_HMR_7131 [cytosol] => 3 H2O [cytosol] + 3 NADP+ [cytosol] + selenide [cytosol]
   Genes: TXNRD3

38. (No3) (HMR_7131No3)
   2.5025e-05 prot_Q16881 [extracellular] + pmet_HMR_7131 [cytosol] => 3 H2O [cytosol] + 3 NADP+ [cytosol] + selenide [cytosol]
   Genes: TXNRD1

39. (No2) (HMR_7129No2)
   6.3131e-05 prot_O95340 [extracellular] + pmet_HMR_7129 [cytosol] => 3-phosphoadenylylselenate [cytosol] + ADP [cytosol] + H+ [cytosol]
   Genes: PAPSS2

40. (No2) (HMR_7128No2)
   6.3131e-05 prot_O95340 [extracellular] + pmet_HMR_7128 [cytosol] => adenylylselenate [cytosol] + PPi [cytosol]
   Genes: PAPSS2

41. (arm) (arm_HMR_8640)
   DNA + se-adenosylselenomethionine => pmet_HMR_8640  (nucleus)
   Genes: (DNMT3B and DNMT1) or TRDMT1 or DNMT3A

42. (No1) (HMR_8640No1)
   0.021368 prot_P26358 [extracellular] + 0.021368 prot_Q9UBC3 [extracellular] + pmet_HMR_8640 [nucleus] => DNA-5-methylcytosine [nucleus] + H+ [nucleus] + se-adenosyl-L-selenohomocysteine [nucleus]
   Genes: DNMT3B and DNMT1

43. (No2) (HMR_8640No2)
   0.021368 prot_O14717 [extracellular] + pmet_HMR_8640 [nucleus] => DNA-5-methylcytosine [nucleus] + H+ [nucleus] + se-adenosyl-L-selenohomocysteine [nucleus]
   Genes: TRDMT1

44. (No3) (HMR_8640No3)
   0.021368 prot_Q9Y6K1 [extracellular] + pmet_HMR_8640 [nucleus] => DNA-5-methylcytosine [nucleus] + H+ [nucleus] + se-adenosyl-L-selenohomocysteine [nucleus]
   Genes: DNMT3A

Genes: PAPSS1, PAPSS2, TXNRD2, TXNRD3, TXNRD1, SCLY, CTH, CBS, AHCY, AHCYL2, AHCYL1, FMO4, MAT2B, MAT2A, DNMT3B, DNMT1, TRDMT1, DNMT3A